sulfolactate degradation III in an organism or community that the file does not name
Subsystem of E_rectale_ATCC33656 (cumbof/muODE), a genome-scale metabolic model of an organism or community that the file does not name. It holds 7 reactions and 3 genes.

1. L-Aspartate:2-oxoglutarate aminotransferase (rxn00260_c0), EC 2.6.1.1, 2.6.1.57, 2.6.1.27
   2-Oxoglutarate + L-Aspartate ⇌ L-Glutamate + Oxaloacetate  (cytosol)
   Genes: NC_012781_1_2262 or NC_012781_1_2662 or NC_012781_1_481
   KEGG R00355; MetaNetX MNXR96079

2. L-Phenylalanine:2-oxoglutarate aminotransferase (rxn00493_c0), EC 2.6.1.1, 2.6.1.57, 2.6.1.27
   2-Oxoglutarate + L-Phenylalanine ⇌ L-Glutamate + Phenylpyruvate  (cytosol)
   Genes: NC_012781_1_2262 or NC_012781_1_2662 or NC_012781_1_481
   MetaNetX MNXR102631

3. L-Tyrosine:2-oxoglutarate aminotransferase (rxn00527_c0), EC 2.6.1.1, 2.6.1.57, 2.6.1.27
   2-Oxoglutarate + L-Tyrosine ⇌ L-Glutamate + p-hydroxyphenylpyruvate  (cytosol)
   Genes: NC_012781_1_2262 or NC_012781_1_2662 or NC_012781_1_481
   KEGG R00734; MetaNetX MNXR105000

4. L-Cysteine:2-oxoglutarate aminotransferase (rxn00647_c0), EC 2.6.1.1, 2.6.1.57, 2.6.1.27
   2-Oxoglutarate + L-Cysteine ⇌ L-Glutamate + Mercaptopyruvate  (cytosol)
   Genes: NC_012781_1_2262 or NC_012781_1_2662 or NC_012781_1_481
   KEGG R00895, R00896; MetaNetX MNXR96990

5. L-Cysteate:2-oxoglutarate aminotransferase (rxn01757_c0), EC 2.6.1.1, 2.6.1.57, 2.6.1.27
   2-Oxoglutarate + L-Cysteate ⇌ L-Glutamate + 3-Sulfopyruvate  (cytosol)
   Genes: NC_012781_1_2262 or NC_012781_1_2662 or NC_012781_1_481
   KEGG R02433; MetaNetX MNXR95161

6. 3-Sulfino-L-alanine:2-oxoglutarate aminotransferase (rxn01906_c0), EC 2.6.1.1, 2.6.1.57, 2.6.1.27
   2-Oxoglutarate + 3-Sulfinoalanine ⇌ L-Glutamate + 3-Sulfinopyruvate  (cytosol)
   Genes: NC_012781_1_2262 or NC_012781_1_2662 or NC_012781_1_481
   KEGG R02619; MetaNetX MNXR107620

7. L-erythro-4-Hydroxyglutamate:2-oxoglutarate aminotransferase (rxn15507_c0), EC 2.6.1.1, 2.6.1.57, 2.6.1.27
   2-Oxoglutarate + (2S,4R)-2-amino-4-hydroxypentanedioate ⇌ L-Glutamate + (2R)-2-hydroxy-4-oxopentanedioate  (cytosol)
   Genes: NC_012781_1_2262 or NC_012781_1_2662 or NC_012781_1_481

Genes: NC_012781_1_2262, NC_012781_1_2662, NC_012781_1_481